bg11-EX_photon_e:478.046-control_9h_30Context_Model (extrevaro/e-merlin): Oxidative Phosphorylation
Organism: an organism or community that the file does not name
9 reactions and 24 genes.
The model file names no subsystems; reactions are grouped by the subsystem or pathway that their identifiers have in BiGG, VMH, KEGG or MetaCyc, so a group may be only a fragment of its pathway.

- NADPH + NAD+ -> NADP+ + NADH in the cytosol. NAD transhydrogenase (EC 1.6.1.1, 1.6.1.2, 1.6.1.3), encoded by SGL_RS06815 and SGL_RS06840.
- H+ + NADH + Ubiquinone-8 -> NAD+ + Ubiquinol-8 in the cytosol. NADH dehydrogenase (ubiquinone-8 ), encoded by SGL_RS02610 or SGL_RS08115 or SGL_RS08135 or SGL_RS17540.
- H+ [cytosol] + NADH [cytosol] + Plastoquinone [thylakoid lumen] -> NAD+ [cytosol] + Plastoquinol [thylakoid lumen]. NADH dehydrogenase 2 (plastoquinone-8) (tilacoide), encoded by SGL_RS08115 or SGL_RS08135 or SGL_RS17540.
- H+ + NADPH + Oxidized thioredoxin -> NADP+ + Reduced thioredoxin in the cytosol. Thioredoxin reductase (NADPH) (EC 1.6.4.5, 1.8.1.9), encoded by SGL_RS18325.
- ATP C10H12N5O13P3 + Diphosphate <-> ADP C10H12N5O10P2 + Inorganic triphosphate in the cytosol. Polyphosphate kinase, encoded by SGL_RS15845.
- 4 H+ [cytosol] + 2 Plastocyanin(Cu+) [periplasm] + 0.5 O2 [periplasm] -> 2 H+ [periplasm] + 2 Plastocyanin(Cu2+) [periplasm] + H2O [periplasm]. Cytochrome c oxidase, synechocystis (2 protons periplasm), encoded by (SGL_RS05540 and SGL_RS05545 and SGL_RS05550) or (SGL_RS05540 and SGL_RS05545 and SGL_RS09080) or (SGL_RS05540 and SGL_RS05550 and SGL_RS09075) or (SGL_RS05540 and SGL_RS09075 and SGL_RS09080) or (SGL_RS05545 and SGL_RS05550 and SGL_RS09865) or (SGL_RS05545 and SGL_RS09080 and SGL_RS09865) or (SGL_RS05550 and SGL_RS09075 and SGL_RS09865) or (SGL_RS09075 and SGL_RS09080 and SGL_RS09865).
- 4 H+ [cytosol] + 2 Ferrocytochrome c6 [periplasm] + 0.5 O2 [periplasm] -> 2 H+ [periplasm] + 2 Ferricytochrome c6 [periplasm] + H2O [periplasm]. Cytochrome c oxidase, synechocystis (2 protons), encoded by (SGL_RS05540 and SGL_RS05545 and SGL_RS05550) or (SGL_RS05540 and SGL_RS05545 and SGL_RS09080) or (SGL_RS05540 and SGL_RS05550 and SGL_RS09075) or (SGL_RS05540 and SGL_RS09075 and SGL_RS09080) or (SGL_RS05545 and SGL_RS05550 and SGL_RS09865) or (SGL_RS05545 and SGL_RS09080 and SGL_RS09865) or (SGL_RS05550 and SGL_RS09075 and SGL_RS09865) or (SGL_RS09075 and SGL_RS09080 and SGL_RS09865).
- 3 ADP C10H12N5O10P2 [cytosol] + 14 H+ [periplasm] + 3 Phosphate [cytosol] -> 3 H2O [cytosol] + 3 ATP C10H12N5O13P3 [cytosol] + 11 H+ [cytosol]. ATP synthase (four protons for one ATP) (periplasm), encoded by SGL_RS02670 and SGL_RS02675 and SGL_RS02680 and SGL_RS02685 and SGL_RS02690 and SGL_RS02695 and SGL_RS02700 and SGL_RS02705 and SGL_RS09705 and SGL_RS09710.
- 3 ADP C10H12N5O10P2 [cytosol] + 14 H+ [thylakoid lumen] + 3 Phosphate [cytosol] -> 3 H2O [cytosol] + 3 ATP C10H12N5O13P3 [cytosol] + 11 H+ [cytosol]. ATP synthetase(u), encoded by SGL_RS02670 and SGL_RS02675 and SGL_RS02680 and SGL_RS02685 and SGL_RS02690 and SGL_RS02695 and SGL_RS02700 and SGL_RS02705 and SGL_RS09705 and SGL_RS09710.